S_typhimurium_LT2 (behzadk/ParaGEM): Cofactor and Prosthetic Group Biosynthesis
Organism: an organism or community that the file does not name
185 reactions and 183 genes.
The model file names no subsystems; reactions are grouped by the subsystem or pathway that their identifiers have in BiGG, VMH, KEGG or MetaCyc, so a group may be only a fragment of its pathway.

1. 4-amino-4-deoxychorismate synthase, EC 2.6.1.85
   Chorismate + L-Glutamine → 4-amino-4-deoxychorismate + L-Glutamate  (cytosol)
   Genes: AAL20739_1 and AAL22331_1

2. 4-aminobenzoate synthase, EC 4.1.3.38
   4-amino-4-deoxychorismate → 4-Aminobenzoate + H+ + Pyruvate  (cytosol)
   Genes: AAL20127_1 or AAL20128_1

3. Dihydropteroate synthase, EC 2.5.1.15
   4-Aminobenzoate + 6-hydroxymethyl-dihydropterin pyrophosphate → Dihydropteroate + Diphosphate  (cytosol)
   Genes: AAL22165_1

4. Dihydrofolate synthase, EC 6.3.2.17
   ATP + Dihydropteroate + L-Glutamate → ADP + 7,8-Dihydrofolate + H+ + Phosphate  (cytosol)
   Genes: AAL21266_1

5. Dihydrofolate reductase, EC 1.5.1.3
   7,8-Dihydrofolate + H+ + Nicotinamide adenine dinucleotide phosphate - reduced ⇌ Nicotinamide adenine dinucleotide phosphate + 5,6,7,8-Tetrahydrofolate  (cytosol)
   Genes: AAL19051_1

6. 1-deoxy-D-xylulose 5-phosphate synthase, EC 2.2.1.7
   Glyceraldehyde 3-phosphate + H+ + Pyruvate → CO2 + 1-deoxy-D-xylulose 5-phosphate  (cytosol)
   Genes: AAL19376_1

7. 1-deoxy-D-xylulose reductoisomerase, EC 1.1.1.267
   1-deoxy-D-xylulose 5-phosphate + H+ + Nicotinamide adenine dinucleotide phosphate - reduced → 2-C-methyl-D-erythritol 4-phosphate + Nicotinamide adenine dinucleotide phosphate  (cytosol)
   Genes: AAL19184_1

8. 2-C-methyl-D-erythritol 4-phosphate cytidylyltransferase, EC 2.7.7.60
   2-C-methyl-D-erythritol 4-phosphate + CTP + H+ → 4-(cytidine 5'-diphospho)-2-C-methyl-D-erythritol + Diphosphate  (cytosol)
   Genes: AAL21810_1

9. 4-(cytidine 5'-diphospho)-2-C-methyl-D-erythritol kinase, EC 2.7.1.148
   4-(cytidine 5'-diphospho)-2-C-methyl-D-erythritol + ATP → 2-phospho-4-(cytidine 5'-diphospho)-2-C-methyl-D-erythritol + ADP + H+  (cytosol)
   Genes: AAL20694_1

10. 2-C-methyl-D-erythritol 2,4-cyclodiphosphate synthase, EC 4.6.1.12
   2-phospho-4-(cytidine 5'-diphospho)-2-C-methyl-D-erythritol → 2-C-methyl-D-erythritol 2,4-cyclodiphosphate + CMP  (cytosol)
   Genes: AAL21809_1

11. 2C-methyl-D-erythritol 2,4 cyclodiphosphate dehydratase
   2-C-methyl-D-erythritol 2,4-cyclodiphosphate + Nicotinamide adenine dinucleotide - reduced → 1-hydroxy-2-methyl-2-(E)-butenyl 4-diphosphate + H2O + Nicotinamide adenine dinucleotide  (cytosol)
   Genes: AAL21352_1 or AAL21417_1

12. 1-hydroxy-2-methyl-2-(E)-butenyl 4-diphosphate reductase (dmpp), EC 1.17.1.2
   H+ + 1-hydroxy-2-methyl-2-(E)-butenyl 4-diphosphate + Nicotinamide adenine dinucleotide - reduced → Dimethylallyl diphosphate + H2O + Nicotinamide adenine dinucleotide  (cytosol)
   Genes: AAL19013_1 or AAL19915_1

13. Dimethylallyltranstransferase, EC 2.5.1.1
   Dimethylallyl diphosphate + Isopentenyl diphosphate → Geranyl diphosphate + Diphosphate  (cytosol)
   Genes: AAL19377_1

14. Geranyltranstransferase, EC 2.5.1.10
   Geranyl diphosphate + Isopentenyl diphosphate → Farnesyl diphosphate + Diphosphate  (cytosol)
   Genes: AAL19377_1

15. Octaprenyl pyrophosphate synthase, EC 2.5.1.90
   Farnesyl diphosphate + 5 Isopentenyl diphosphate → All-trans-Octaprenyl diphosphate + 5 Diphosphate  (cytosol)
   Genes: AAL22174_1

16. 1,4-dihydroxy-2-naphthoate octaprenyltransferase
   1,4-Dihydroxy-2-naphthoate + All-trans-Octaprenyl diphosphate → 2-Demethylmenaquinone 8 + CO2 + H+ + Diphosphate  (cytosol)
   Genes: AAL22930_1

17. S-adenosylmethione:2-demethylmenaquinone methyltransferase
   2-Demethylmenaquinone 8 + S-Adenosyl-L-methionine → S-Adenosyl-L-homocysteine + H+ + Menaquinone 8  (cytosol)
   Genes: AAL22814_1 or AAL22929_1

18. L-aspartate oxidase
   L-Aspartate + Menaquinone 8 → H+ + Iminoaspartate + Menaquinol 8  (cytosol)
   Genes: AAL21535_1

19. Quinolinate synthase, EC 2.5.1.72
   Dihydroxyacetone phosphate + Iminoaspartate → 2 H2O + Phosphate + Quinolinate  (cytosol)
   Genes: AAL19695_1

20. Nicotinate-nucleotide diphosphorylase (carboxylating), EC 2.4.2.19
   2 H+ + 5-Phospho-alpha-D-ribose 1-diphosphate + Quinolinate → CO2 + Nicotinate D-ribonucleotide + Diphosphate  (cytosol)
   Genes: AAL19109_1

21. 1,4-dihydroxy-2-naphthoate octaprenyltransferase, EC 2.5.1.74
   1,4-Dihydroxy-2-naphthoate + H+ + All-trans-Octaprenyl diphosphate → 2-Demethylmenaquinol 8 + CO2 + Diphosphate  (cytosol)
   Genes: AAL22930_1

22. S-adenosylmethione:2-demthylmenaquinole methyltransferase (menaquinone 8), EC 2.1.1.163
   2-Demethylmenaquinol 8 + S-Adenosyl-L-methionine → S-Adenosyl-L-homocysteine + H+ + Menaquinol 8  (cytosol)
   Genes: AAL21536_1 or AAL22814_1

23. Hydroxybenzoate octaprenyltransferase, EC 2.5.1.39
   4-Hydroxybenzoate + All-trans-Octaprenyl diphosphate → 3-Octaprenyl-4-hydroxybenzoate + Diphosphate  (cytosol)
   Genes: AAL23058_1

24. Octaprenyl-hydroxybenzoate decarboxylase, EC 4.1.1.98
   3-Octaprenyl-4-hydroxybenzoate + H+ → 2-Octaprenylphenol + CO2  (cytosol)
   Genes: AAL21257_1 or AAL21801_1 or AAL21802_1 or AAL22822_1 or (AAL21257_1 and AAL22822_1)

25. 2-Octaprenylphenol hydroxylase
   2-Octaprenylphenol + 0.5 O2 → 2-Octaprenyl-6-hydroxyphenol  (cytosol)
   Genes: AAL22816_1

26. Undecaprenyl diphosphate synthase, EC 2.5.1, 2.5.1.31, 2.5.1.
   Farnesyl diphosphate + 8 Isopentenyl diphosphate → 8 Diphosphate + Undecaprenyl diphosphate  (cytosol)
   Genes: AAL19185_1

27. Isopentenyl-diphosphate D-isomerase, EC 5.3.3.2
   Isopentenyl diphosphate ⇌ Dimethylallyl diphosphate  (cytosol)
   Genes: AAL21247_1 or AAL21914_1

28. 1-hydroxy-2-methyl-2-(E)-butenyl 4-diphosphate reductase (ipdp), EC 1.17.1.2
   H+ + 1-hydroxy-2-methyl-2-(E)-butenyl 4-diphosphate + Nicotinamide adenine dinucleotide - reduced → H2O + Isopentenyl diphosphate + Nicotinamide adenine dinucleotide  (cytosol)
   Genes: AAL19013_1 or AAL19915_1

29. 2C-methyl-D-erythritol 2,4 cyclodiphosphate dehydratase
   2-C-methyl-D-erythritol 2,4-cyclodiphosphate + 2 Flavodoxin reduced + H+ → 2 Flavodoxin semi oxidized + 1-hydroxy-2-methyl-2-(E)-butenyl 4-diphosphate + H2O  (cytosol)
   Genes: (AAL19638_1 and AAL21417_1) or (AAL21417_1 and AAL21920_1)

30. Pyridoxine 5'-phosphate synthase
   1-deoxy-D-xylulose 5-phosphate + Nicotinamide adenine dinucleotide + O-Phospho-4-hydroxy-L-threonine → CO2 + H+ + 2 H2O + Nicotinamide adenine dinucleotide - reduced + Pyridoxine 5'-phosphate + Phosphate  (cytosol)
   Genes: AAL19055_1 and AAL21472_1

31. Pyridoxine 5'-phosphate oxidase, EC 1.4.3.5
   O2 + Pyridoxine 5'-phosphate → Hydrogen peroxide + Pyridoxal 5'-phosphate  (cytosol)
   Genes: AAL20370_1 or AAL23176_1

32. D-alanine transaminase
   D-Alanine + Pyridoxal 5'-phosphate → Pyridoxamine 5'-phosphate + Pyruvate  (cytosol)
   Genes: AAL19870_1 or AAL21449_1 or (AAL19870_1 and AAL21449_1)

33. Hypothetical enyme, EC 3.1.3.74
   H2O + Pyridoxamine 5'-phosphate → Phosphate + Pyridoxamine  (cytosol)
   Genes: AAL19625_1

34. Pyridoxamine kinase, EC 2.7.1.35
   ATP + Pyridoxamine → ADP + H+ + Pyridoxamine 5'-phosphate  (cytosol)
   Genes: AAL21329_1

35. Pyridoxamine 5'-phosphate oxidase, EC 1.4.3.5
   H2O + O2 + Pyridoxamine 5'-phosphate → Hydrogen peroxide + Ammonium + Pyridoxal 5'-phosphate  (cytosol)
   Genes: AAL20370_1 or AAL23176_1

36. Alanine transaminase
   L-Alanine + Pyridoxal 5'-phosphate → Pyridoxamine 5'-phosphate + Pyruvate  (cytosol)
   Genes: AAL19870_1 or AAL21449_1 or (AAL19870_1 and AAL21449_1)

37. Pyridoxal 5-phosphate phosphatase, EC 3.1.3.74
   H2O + Pyridoxal 5'-phosphate → Phosphate + Pyridoxal  (cytosol)
   Genes: AAL19412_1 or AAL19625_1 or AAL19722_1 or AAL22806_1

38. Pyridoxal kinase, EC 2.7.1.35
   ATP + Pyridoxal → ADP + H+ + Pyridoxal 5'-phosphate  (cytosol)
   Genes: AAL20372_1 or AAL21329_1

39. Pyridoxine 5-phosphate phosphatase, EC 3.1.3.74
   H2O + Pyridoxine 5'-phosphate → Phosphate + Pyridoxine  (cytosol)
   Genes: AAL19625_1 or AAL19722_1

40. Pyridoxine kinase, EC 2.7.1.35
   ATP + Pyridoxine → ADP + H+ + Pyridoxine 5'-phosphate  (cytosol)
   Genes: AAL21329_1

41. Thiazole phosphate synthesis
   ATP + L-Cysteine + 1-deoxy-D-xylulose 5-phosphate + L-Tyrosine → 4-Methyl-5-(2-phosphoethyl)-thiazole + L-Alanine + AMP + CO2 + H+ + H2O + Diphosphate + 4-Hydroxy-benzyl alcohol  (cytosol)
   Genes: AAL19373_1 or (AAL19379_1 and AAL21437_1 and AAL22987_1 and AAL22988_1 and AAL22989_1 and AAL22990_1) or (AAL21338_1 and AAL21685_1 and AAL21686_1 and AAL21687_1 and AAL21690_1 and AAL22106_1)

42. Thiamine-phosphate diphosphorylase, EC 2.5.1.3
   2-Methyl-4-amino-5-hydroxymethylpyrimidine diphosphate + 4-Methyl-5-(2-phosphoethyl)-thiazole + H+ → Diphosphate + Thiamin monophosphate  (cytosol)
   Genes: AAL22991_1

43. Thiamine-phosphate kinase, EC 2.7.4.16
   ATP + Thiamin monophosphate → ADP + Thiamine diphosphate  (cytosol)
   Genes: AAL19373_1 or AAL19379_1

44. 2-oxoglutarate decarboxylase, EC 4.1.1.71
   2-Oxoglutarate + H+ + Thiamine diphosphate → CO2 + Succinate semialdehyde-thiamin diphosphate anion  (cytosol)
   Genes: AAL21210_1

45. 2-succinyl-6-hydroxy-2,4-cyclohexadiene 1-carboxylate synthase
   Isochorismate + Succinate semialdehyde-thiamin diphosphate anion → 2-Succinyl-6-hydroxy-2,4-cyclohexadiene-1-carboxylate + Pyruvate + Thiamine diphosphate  (cytosol)
   Genes: AAL21210_1

46. O-succinylbenzoate-CoA synthase, EC 4.2.1.113
   2-Succinyl-6-hydroxy-2,4-cyclohexadiene-1-carboxylate → H2O + O-Succinylbenzoate  (cytosol)
   Genes: AAL21207_1 or AAL22556_1

47. O-succinylbenzoate-CoA ligase, EC 6.2.1.26
   ATP + Coenzyme A + O-Succinylbenzoate → AMP + Diphosphate + O-Succinylbenzoyl-CoA  (cytosol)
   Genes: AAL21206_1

48. 1,4-dihydroxy-2-napthoyl-CoA synthase
   H+ + O-Succinylbenzoyl-CoA → 1,4-dihydroxy-2-napthoyl-CoA + H2O  (cytosol)
   Genes: AAL21208_1

49. 1,4-dihydroxy-2-napthoyl-CoA thioesterase
   1,4-dihydroxy-2-napthoyl-CoA + H2O → Coenzyme A + 1,4-Dihydroxy-2-naphthoate + H+  (cytosol)
   Genes: AAL19688_1

50. Naphthoate synthase, EC 4.1.3.36
   O-Succinylbenzoyl-CoA → Coenzyme A + 1,4-Dihydroxy-2-naphthoate  (cytosol)
   Genes: AAL21208_1 or AAL23016_1

51. Thiamin pyrophosphatase, EC 3.6.1.15
   H2O + Thiamine diphosphate → H+ + Phosphate + Thiamin monophosphate  (cytosol)
   Genes: AAL20164_1

52. Thiazole phosphate synthesis
   ATP + Dehydroglycine + 1-deoxy-D-xylulose 5-phosphate + H+ + IscS with bound sulfur + Nicotinamide adenine dinucleotide phosphate - reduced → 4-Methyl-5-(2-phosphoethyl)-thiazole + AMP + CO2 + 2 H2O + IscS sulfur acceptor protein + Nicotinamide adenine dinucleotide phosphate + Diphosphate  (cytosol)
   Genes: AAL19379_1 and AAL21437_1 and AAL22987_1 and AAL22989_1 and AAL22990_1

53. ISC Cysteine desulfuration
   L-Cysteine + IscS sulfur acceptor protein → L-Alanine + IscS with bound sulfur  (cytosol)
   Genes: AAL21437_1

54. ISC [2Fe-2S] regeneration
   [2Fe-1S] desulfurated iron-sulfur cluster + IscS with bound sulfur + IscU scaffold protein → 4 H+ + IscS sulfur acceptor protein + IscU with bound [2Fe-2S] cluster  (cytosol)
   Genes: AAL21436_1 and AAL21437_1

55. ISC [2Fe-2S] Synthesis II
   Flavin adenine dinucleotide reduced + 2 Fe2+ + 2 IscS with bound sulfur + IscU with bound [2Fe-2S] cluster → Flavin adenine dinucleotide oxidized + 6 H+ + 2 IscS sulfur acceptor protein + IscU with two bound [2Fe-2S] clusters  (cytosol)
   Genes: AAL21436_1 and AAL21437_1 and AAL22788_1

56. ISC [4Fe-4S] Reduction
   Flavin adenine dinucleotide reduced + 2 H+ + IscU with two bound [2Fe-2S] clusters → Flavin adenine dinucleotide oxidized + IscU with bound [4Fe-4S] cluster  (cytosol)
   Genes: AAL21436_1

57. ISC [4Fe-4S] Transfer
   4 H+ + IscU with bound [4Fe-4S] cluster → [4Fe-4S] iron-sulfur cluster + IscU scaffold protein  (cytosol)
   Genes: AAL21435_1 and AAL21436_1

58. Iron-sulfur cluster damage (peroxide, spontaneous)
   2 [4Fe-4S] iron-sulfur cluster + 2 H+ + Hydrogen peroxide → 2 [3Fe-4S] damaged iron-sulfur cluster + 2 Fe3+ + 2 H2O  (cytosol)
   Genes: none (spontaneous)

59. Iron-sulfur cluster repair
   [3Fe-4S] damaged iron-sulfur cluster + Fe2+ → [4Fe-4S] iron-sulfur cluster  (cytosol)
   Genes: AAL23219_1

60. Iron-sulfur cluster damage (nitrous oxide, spontaneous)
   2 [4Fe-4S] iron-sulfur cluster + 2 H+ + 2 Nitric oxide → 2 [3Fe-4S] damaged iron-sulfur cluster + 2 Fe3+ + H2O + Nitrous oxide  (cytosol)
   Genes: none (spontaneous)

61. Fe(III) reduction
   Flavin adenine dinucleotide reduced + 2 Fe3+ → Flavin adenine dinucleotide oxidized + 2 Fe2+ + 2 H+  (cytosol)
   Genes: AAL22823_1

62. Ferrochelatase, EC 4.99.1.1
   Fe2+ + Protoporphyrin → 2 H+ + Protoheme  (cytosol)
   Genes: AAL19443_1

63. SUF [2Fe-2S] Synthesis II
   ATP + Flavin adenine dinucleotide reduced + 2 Fe2+ + H2O + SufBCD with bound [2Fe-2S] cluster + 2 SufSE with bound sulfur → ADP + Flavin adenine dinucleotide oxidized + 7 H+ + Phosphate + SufBCD with two bound [2Fe-2S] clusters + 2 SufSE sulfur acceptor complex  (cytosol)
   Genes: AAL20294_1 and AAL20295_1 and AAL20296_1 and AAL20297_1 and AAL20298_1 and AAL22788_1

64. SUF [4Fe-4S] Reduction
   Flavin adenine dinucleotide reduced + 2 H+ + SufBCD with two bound [2Fe-2S] clusters → Flavin adenine dinucleotide oxidized + SufBCD with bound [4Fe-4S] cluster  (cytosol)
   Genes: AAL20294_1 and AAL20295_1 and AAL20296_1

65. SUF [4Fe-4S] Transfer
   4 H+ + SufBCD with bound [4Fe-4S] cluster → [4Fe-4S] iron-sulfur cluster + SufBCD scaffold complex  (cytosol)
   Genes: AAL20293_1 and AAL20294_1 and AAL20295_1 and AAL20296_1

66. Lipoate synthase
   [4Fe-4S] iron-sulfur cluster + 2 S-Adenosyl-L-methionine + H+ + Nicotinamide adenine dinucleotide + Octanoate (protein bound) → [2Fe-2S] iron-sulfur cluster + 2 5'-Deoxyadenosine + 2 Fe2+ + Lipoate (protein bound) + 2 L-Methionine + Nicotinamide adenine dinucleotide - reduced  (cytosol)
   Genes: AAL19584_1

67. Biotin synthase
   [2Fe-2S] iron-sulfur cluster + S-Adenosyl-L-methionine + Dethiobiotin → [2Fe-1S] desulfurated iron-sulfur cluster + Biotin + 5'-Deoxyadenosine + H+ + L-Methionine  (cytosol)
   Genes: AAL19731_1

68. SUF [2Fe-2S] regeneration
   [2Fe-1S] desulfurated iron-sulfur cluster + ATP + H2O + SufBCD scaffold complex + SufSE with bound sulfur → ADP + 5 H+ + Phosphate + SufBCD with bound [2Fe-2S] cluster + SufSE sulfur acceptor complex  (cytosol)
   Genes: AAL20294_1 and AAL20295_1 and AAL20296_1 and AAL20297_1 and AAL20298_1

69. SUF [2Fe-2S] Transfer
   4 H+ + SufBCD with bound [2Fe-2S] cluster → [2Fe-2S] iron-sulfur cluster + SufBCD scaffold complex  (cytosol)
   Genes: AAL20293_1 and AAL20294_1 and AAL20295_1 and AAL20296_1

70. SUF Cysteine desulfuration
   L-Cysteine + SufSE sulfur acceptor complex → L-Alanine + SufSE with bound sulfur  (cytosol)
   Genes: AAL20297_1 and AAL20298_1

71. Biotin synthase, EC 2.8.1.6
   Dethiobiotin + 2 Sulfur ⇌ Biotin + Hydrogen sulfide  (cytosol)

72. 5'-deoxyadenosine nuclosidase
   5'-Deoxyadenosine + H2O → 5'-deoxyribose + Adenine  (cytosol)
   Genes: AAL19171_1

73. Sirohydrochlorin ferrochelatase, EC 4.99.1.4
   Fe2+ + Sirohydrochlorin → 3 H+ + Siroheme  (cytosol)
   Genes: AAL22339_1

74. ISC [2Fe-2S] Transfer
   4 H+ + IscU with bound [2Fe-2S] cluster → [2Fe-2S] iron-sulfur cluster + IscU scaffold protein  (cytosol)
   Genes: AAL21435_1 and AAL21436_1

75. MoaD sulfuration (nadh, assumed)
   IscS with bound sulfur + MoaD Protein with bound AMP + Nicotinamide adenine dinucleotide - reduced → AMP + IscS sulfur acceptor protein + MoaD Protein with thiocarboxylate + Nicotinamide adenine dinucleotide  (cytosol)
   Genes: AAL19742_1 and AAL21437_1

76. Molybdopterin synthase
   Cyclic pyranopterin monophosphate + Cu2+ + 2 MoaD Protein with thiocarboxylate → 5 H+ + 2 MoaD Protein with carboxylate + Molybdopterin  (cytosol)
   Genes: AAL19742_1 and AAL19743_1

77. Molybdopterin synthase sulfurylase
   ATP + H+ + MoaD Protein with carboxylate → MoaD Protein with bound AMP + Diphosphate  (cytosol)
   Genes: AAL19781_1

78. Molybdopterin adenylyltransferase, EC 2.7.7.75
   ATP + H+ + Molybdopterin → Adenylated molybdopterin + Diphosphate  (cytosol)
   Genes: AAL18972_1 or AAL19740_1

79. Bis-molybdenum cofactor synthase
   Molybdenum cofactor + Adenylated molybdopterin → AMP + Bis-molybdenum cofactor + Cu2+  (cytosol)
   Genes: AAL19782_1

80. Bis-molybdopterin guanine dinucleotide synthase (single GDP)
   Bis-molybdenum cofactor + GTP + H+ → Bis-molybdopterin mono-guanine dinucleotide + Diphosphate  (cytosol)
   Genes: AAL22833_1 or (AAL22832_1 and AAL22833_1)

81. Bis-molybdopterin guanine dinucleotide synthase
   Bis-molybdopterin mono-guanine dinucleotide + GTP + H+ → Bis-molybdopterin guanine dinucleotide + Diphosphate  (cytosol)
   Genes: AAL22833_1 or (AAL22832_1 and AAL22833_1)

82. Molybdenum cofactor synthase
   2 H+ + Molybdate + Adenylated molybdopterin → AMP + Cu2+ + H2O + Molybdenum cofactor  (cytosol)
   Genes: AAL19782_1

83. Gamma-glutamylcysteine synthetase, EC 6.3.2.2
   ATP + L-Cysteine + L-Glutamate → ADP + Gamma-L-Glutamyl-L-cysteine + H+ + Phosphate  (cytosol)
   Genes: AAL21703_1

84. Glutathione synthetase, EC 6.3.2.3
   ATP + Gamma-L-Glutamyl-L-cysteine + Glycine → ADP + Reduced glutathione + H+ + Phosphate  (cytosol)
   Genes: AAL21970_1

85. Formaldehyde glutathione ligase (spontaneous), EC 4.4.1.22
   Formaldehyde + Reduced glutathione ⇌ Hydroxymethylglutathione  (cytosol)
   Genes: none (spontaneous)

86. Formaldehyde dehydrogenase, EC 1.1.1, 1.1.1.284
   Hydroxymethylglutathione + Nicotinamide adenine dinucleotide ⇌ S-Formylglutathione + H+ + Nicotinamide adenine dinucleotide - reduced  (cytosol)
   Genes: AAL20545_1

87. S-Formylglutathione hydralase, EC 3.1.2.12
   S-Formylglutathione + H2O → Formate + Reduced glutathione + H+  (cytosol)
   Genes: AAL21098_2

88. Glutathione oxidoreductase, EC 1.8.1.7
   Oxidized glutathione + H+ + Nicotinamide adenine dinucleotide phosphate - reduced ⇌ 2 Reduced glutathione + Nicotinamide adenine dinucleotide phosphate  (cytosol)
   Genes: AAL22457_1

89. Glutamyl-tRNA synthetase, EC 6.1.1.24
   ATP + L-Glutamate + TRNA (Glu) → AMP + L-Glutamyl-tRNA(Glu) + Diphosphate  (cytosol)
   Genes: AAL21313_1

90. Glutamyl-tRNA reductase, EC 1.2.1.70
   L-Glutamyl-tRNA(Glu) + H+ + Nicotinamide adenine dinucleotide phosphate - reduced → L-Glutamate 1-semialdehyde + Nicotinamide adenine dinucleotide phosphate + TRNA (Glu)  (cytosol)
   Genes: AAL20692_1

91. Glutamate-1-semialdehyde aminotransferase, EC 5.4.3.8
   L-Glutamate 1-semialdehyde ⇌ 5-Amino-4-oxopentanoate  (cytosol)
   Genes: AAL19166_1

92. Porphobilinogen synthase, EC 4.2.1.24
   2 5-Amino-4-oxopentanoate → H+ + 2 H2O + Porphobilinogen  (cytosol)
   Genes: AAL19326_1

93. Hydroxymethylbilane synthase, EC 4.3.1.8
   H2O + 4 Porphobilinogen → Hydroxymethylbilane + 4 Ammonium  (cytosol)
   Genes: AAL22783_1

94. Uroporphyrinogen-III synthase, EC 4.2.1.75
   Hydroxymethylbilane → H2O + Uroporphyrinogen III  (cytosol)
   Genes: AAL22782_1

95. Uroporphyrinogen methyltransferase, EC 2.1.1.107
   2 S-Adenosyl-L-methionine + Uroporphyrinogen III → 2 S-Adenosyl-L-homocysteine + Dihydrosirohydrochlorin + H+  (cytosol)
   Genes: AAL22339_1 or AAL22781_1

96. Sirohydrochlorin dehydrogenase (NAD), EC 1.3.1.76
   Dihydrosirohydrochlorin + Nicotinamide adenine dinucleotide → H+ + Nicotinamide adenine dinucleotide - reduced + Sirohydrochlorin  (cytosol)
   Genes: AAL22339_1

97. Uroporphyrinogen decarboxylase (uroporphyrinogen III), EC 4.1.1.37
   4 H+ + Uroporphyrinogen III → 4 CO2 + Coproporphyrinogen III  (cytosol)
   Genes: AAL22995_2

98. Coproporphyrinogen oxidase (O2 required), EC 1.3.3.3
   Coproporphyrinogen III + 2 H+ + O2 → 2 CO2 + 2 H2O + Protoporphyrinogen IX  (cytosol)
   Genes: AAL21345_1

99. Protoporphyrinogen oxidase (aerobic), EC 1.3.3.4
   1.5 O2 + Protoporphyrinogen IX → 3 H2O + Protoporphyrin  (cytosol)
   Genes: AAL20690_1 or AAL22831_1

100. Protoporphyrinogen oxidase (anaerobic), EC 1.3.3.4
   3 Fumarate + Protoporphyrinogen IX → Protoporphyrin + 3 Succinate  (cytosol)
   Genes: AAL22831_1

101. Oxygen Independent coproporphyrinogen-III oxidase, EC 1.3.99.22
   2 S-Adenosyl-L-methionine + Coproporphyrinogen III → 2 CO2 + 2 5'-Deoxyadenosine + 2 L-Methionine + Protoporphyrinogen IX  (cytosol)
   Genes: AAL21979_1 or AAL22843_1 or AAL22851_1

102. O-Phospho-4-hydroxy-L-threonine:2-oxoglutarate aminotransferase, EC 2.6.1.52
   L-Glutamate + 2-Oxo-3-hydroxy-4-phosphobutanoate ⇌ 2-Oxoglutarate + O-Phospho-4-hydroxy-L-threonine  (cytosol)
   Genes: AAL19911_1

103. 2-succinyl-5-enolpyruvyl-6-hydroxy-3-cyclohexene-1-carboxylate synthase, EC 2.2.1.9
   2-Oxoglutarate + H+ + Isochorismate → 2-succinyl-5-enolpyruvyl-6-hydroxy-3-cyclohexene-1-carboxylate + CO2  (cytosol)
   Genes: AAL21210_1

104. 2-succinyl-6-hydroxy-2,4-cyclohexadiene 1-carboxylate synthase, EC 4.2.99.20
   2-succinyl-5-enolpyruvyl-6-hydroxy-3-cyclohexene-1-carboxylate → 2-Succinyl-6-hydroxy-2,4-cyclohexadiene-1-carboxylate + Pyruvate  (cytosol)
   Genes: AAL21209_1

105. 4-Hydroxy-L-threonine synthase, EC 4.2.3.1
   H2O + O-Phospho-4-hydroxy-L-threonine → 4-Hydroxy-L-threonine + Phosphate  (cytosol)
   Genes: AAL18968_1

106. 4-Hydroxy-L-threonine kinase, EC 2.7.1
   4-Hydroxy-L-threonine + ATP → ADP + H+ + O-Phospho-4-hydroxy-L-threonine  (cytosol)
   Genes: AAL18967_1

107. 4-amino-2-methyl-5-phosphomethylpyrimidine synthetase
   5-amino-1-(5-phospho-D-ribosyl)imidazole + H2O → 4-Amino-2-methyl-5-phosphomethylpyrimidine + 2 Formate + 4 H+  (cytosol)
   Genes: AAL22992_1

108. Phosphomethylpyrimidine kinase, EC 2.7.4.7
   4-Amino-2-methyl-5-phosphomethylpyrimidine + ATP → 2-Methyl-4-amino-5-hydroxymethylpyrimidine diphosphate + ADP  (cytosol)
   Genes: AAL21049_1

109. 2-Methyl-4-amino-5-hydroxymethylpyrimidine diphosphatase
   2-Methyl-4-amino-5-hydroxymethylpyrimidine diphosphate + H2O → 4-Amino-2-methyl-5-phosphomethylpyrimidine + H+ + Phosphate  (cytosol)
   Genes: AAL19412_1 or AAL20164_1

110. 4-amino-2-methyl-5-phosphomethylpyrimidine synthetase
   5-amino-1-(5-phospho-D-ribosyl)imidazole + H2O + Nicotinamide adenine dinucleotide → 4-Amino-2-methyl-5-phosphomethylpyrimidine + 2 Formate + 3 H+ + Nicotinamide adenine dinucleotide - reduced  (cytosol)
   Genes: AAL22992_1

111. Aspartate 1-decarboxylase, EC 4.1.1.15
   L-Aspartate + H+ → Beta-Alanine + CO2  (cytosol)
   Genes: AAL19144_1

112. Pantothenate synthase, EC 6.3.2.1
   Beta-Alanine + ATP + (R)-Pantoate → AMP + H+ + (R)-Pantothenate + Diphosphate  (cytosol)
   Genes: AAL19145_1

113. Pantothenate kinase, EC 2.7.1.33
   ATP + (R)-Pantothenate → D-4'-Phosphopantothenate + ADP + H+  (cytosol)
   Genes: AAL22972_1

114. Phosphopantothenate-cysteine ligase, EC 6.3.2.5
   D-4'-Phosphopantothenate + CTP + L-Cysteine → N-((R)-4-Phosphopantothenoyl)-L-cysteine + CMP + H+ + Diphosphate  (cytosol)
   Genes: AAL22589_1

115. Phosphopantothenoylcysteine decarboxylase, EC 4.1.1.36
   N-((R)-4-Phosphopantothenoyl)-L-cysteine + H+ → CO2 + Pantetheine 4'-phosphate  (cytosol)
   Genes: AAL22589_1

116. Pantetheine-phosphate adenylyltransferase, EC 2.7.7.3
   ATP + H+ + Pantetheine 4'-phosphate → Dephospho-CoA + Diphosphate  (cytosol)
   Genes: AAL22584_1

117. Dephospho-CoA kinase, EC 2.7.1.24
   ATP + Dephospho-CoA → ADP + Coenzyme A + H+  (cytosol)
   Genes: AAL19104_1

118. L-aspartate oxidase
   L-Aspartate + Ubiquinone-8 → H+ + Iminoaspartate + Ubiquinol-8  (cytosol)
   Genes: AAL21535_1

119. L-aspartate oxidase, EC 1.5.99
   L-Aspartate + Fumarate → H+ + Iminoaspartate + Succinate  (cytosol)
   Genes: AAL21535_1

120. L-aspartate oxidase, EC 1.4.3.16
   L-Aspartate + O2 → H+ + Hydrogen peroxide + Iminoaspartate  (cytosol)
   Genes: AAL21535_1

121. Biotin synthase (ala-L producing)
   L-Cysteine + Dethiobiotin → L-Alanine + Biotin + 2 H+  (cytosol)
   Genes: AAL19731_1

122. Biotin synthase, EC 2.8.1.6
   S-Adenosyl-L-methionine + Dethiobiotin + Sulfur → Biotin + 5'-Deoxyadenosine + H+ + L-Methionine  (cytosol)
   Genes: AAL19731_1

123. Cobinamide adenyltransferase, EC 2.5.1.17
   ATP + Cobinamide + H+ ⇌ Adenosyl cobinamide + Inorganic triphosphate  (cytosol)
   Genes: AAL20636_1

124. Cob(I)alamin adenosyltransferase, EC 2.5.1.17
   ATP + Cob(I)alamin + H+ ⇌ Adenosylcobalamin + Inorganic triphosphate  (cytosol)
   Genes: AAL20636_1

125. Cobinamide adenyltransferase
   ATP + Cobinamide + H2O → Adenosyl cobinamide + Phosphate + Diphosphate  (cytosol)
   Genes: AAL20636_1

126. Cob(I)alamin adenosyltransferase, EC 2.5.1.17
   ATP + Cob(I)alamin + H2O → Adenosylcobalamin + Phosphate + Diphosphate  (cytosol)
   Genes: AAL20636_1

127. Chorismate pyruvate lyase, EC 4.1.3.40
   Chorismate → 4-Hydroxybenzoate + Pyruvate  (cytosol)
   Genes: AAL23057_1

128. Cyclic pyranopterin monophosphate synthase, EC 4.1.99.18
   GTP + H2O → Cyclic pyranopterin monophosphate + Diphosphate  (cytosol)
   Genes: AAL19739_1 and AAL19741_1

129. 3,4-Dihydroxy-2-butanone-4-phosphate synthase, EC 4.1.99.12
   D-Ribulose 5-phosphate → 3,4-dihydroxy-2-butanone 4-phosphate + Formate + H+  (cytosol)
   Genes: AAL22069_1

130. Riboflavin synthase, EC 2.5.1.78
   4-(1-D-Ribitylamino)-5-aminouracil + 3,4-dihydroxy-2-butanone 4-phosphate → 6,7-Dimethyl-8-(1-D-ribityl)lumazine + 2 H2O + Phosphate  (cytosol)
   Genes: AAL20348_1

131. Riboflavin synthase, EC 2.5.1.9
   2 6,7-Dimethyl-8-(1-D-ribityl)lumazine → 4-(1-D-Ribitylamino)-5-aminouracil + Riboflavin  (cytosol)
   Genes: AAL19371_1

132. Flavin reductase, EC 1.5.1.41
   H+ + Nicotinamide adenine dinucleotide phosphate - reduced + Riboflavin → Nicotinamide adenine dinucleotide phosphate + Reduced riboflavin  (cytosol)
   Genes: AAL22823_1 or (AAL21827_1 and AAL21828_1)

133. Flavin reductase (NAD), EC 1.5.1.41
   H+ + Nicotinamide adenine dinucleotide - reduced + Riboflavin → Nicotinamide adenine dinucleotide + Reduced riboflavin  (cytosol)
   Genes: AAL22823_1

134. Riboflavin kinase, EC 2.7.1.26
   ATP + Riboflavin → ADP + FMN + H+  (cytosol)
   Genes: AAL19009_1

135. FMN adenylyltransferase, EC 2.7.7.2
   ATP + FMN + H+ → Flavin adenine dinucleotide oxidized + Diphosphate  (cytosol)
   Genes: AAL19009_1

136. FMN reductase, EC 1.5.1.42
   FMN + H+ + Nicotinamide adenine dinucleotide - reduced → Reduced FMN + Nicotinamide adenine dinucleotide  (cytosol)
   Genes: AAL20358_1 or AAL22708_1 or AAL22823_1

137. FMN reductase, EC 1.5.1.39
   FMN + H+ + Nicotinamide adenine dinucleotide phosphate - reduced → Reduced FMN + Nicotinamide adenine dinucleotide phosphate  (cytosol)
   Genes: AAL22708_1 or AAL22823_1 or (AAL21827_1 and AAL21828_1)

138. 2 3 dihydroxybenzoylserine hydrolase
   2,3-dihydroxybenzoylserine + H2O → 2,3-Dihydroxybenzoate + H+ + L-Serine  (cytosol)

139. 2,3-dihydro-2,3-dihydroxybenzoate dehydrogenase, EC 1.3.1.28
   2,3-Dihydro-2,3-dihydroxybenzoate + Nicotinamide adenine dinucleotide ⇌ 2,3-Dihydroxybenzoate + H+ + Nicotinamide adenine dinucleotide - reduced  (cytosol)
   Genes: AAL19549_1

140. 2,3-dihydroxybenzoate adenylate synthase, EC 2.7.7.58
   2,3-Dihydroxybenzoate + ATP + H+ → (2,3-Dihydroxybenzoyl)adenylate + Diphosphate  (cytosol)
   Genes: AAL19547_1

141. Enterochelin synthase
   3 (2,3-Dihydroxybenzoyl)adenylate + 3 L-seryl-AMP → 6 AMP + Enterochelin + 9 H+  (cytosol)
   Genes: AAL19535_1

142. Enterochelin synthase
   3 (2,3-Dihydroxybenzoyl)adenylate + 3 L-seryl-AMP → 6 AMP + Enterochelin + 6 H+  (cytosol)
   Genes: AAL19535_1

143. 2,3-dihydroxybenzoate adenylate synthase, EC 2.7.7.58
   2,3-Dihydroxybenzoate + ATP → (2,3-Dihydroxybenzoyl)adenylate + Diphosphate  (cytosol)
   Genes: AAL19547_1

144. (L-seryl)adenylate synthase
   ATP + H+ + L-Serine ⇌ Diphosphate + L-seryl-AMP  (cytosol)
   Genes: AAL19539_1

145. 1-Deoxy-D-xylulose kinase, EC 2.7.1
   ATP + 1-deoxy-D-xylulose → ADP + 1-deoxy-D-xylulose 5-phosphate + H+  (cytosol)
   Genes: AAL22519_1

146. Erythrose 4-phosphate dehydrogenase, EC 1.2.1.72
   D-Erythrose 4-phosphate + H2O + Nicotinamide adenine dinucleotide ⇌ 4-Phospho-D-erythronate + 2 H+ + Nicotinamide adenine dinucleotide - reduced  (cytosol)
   Genes: AAL20215_1 or AAL21945_1

147. Erythronate 4-phosphate (4per) dehydrogenase, EC 1.1.1.290
   4-Phospho-D-erythronate + Nicotinamide adenine dinucleotide ⇌ H+ + Nicotinamide adenine dinucleotide - reduced + 2-Oxo-3-hydroxy-4-phosphobutanoate  (cytosol)
   Genes: AAL21271_1

148. FAD reductase, EC 1.5.1.45
   Flavin adenine dinucleotide oxidized + H+ + Nicotinamide adenine dinucleotide - reduced → Flavin adenine dinucleotide reduced + Nicotinamide adenine dinucleotide  (cytosol)
   Genes: AAL20030_1 or AAL21050_1 or AAL22823_1

149. FAD reductase, EC 1.5.1.45
   Flavin adenine dinucleotide oxidized + H+ + Nicotinamide adenine dinucleotide phosphate - reduced → Flavin adenine dinucleotide reduced + Nicotinamide adenine dinucleotide phosphate  (cytosol)
   Genes: AAL21827_1 and AAL21828_1

150. GDP diphosphokinase, EC 2.7.6.5
   ATP + GDP → AMP + H+ + Guanosine 3',5'-bis(diphosphate)  (cytosol)
   Genes: AAL21836_1 or AAL22601_1

151. Guanosine-3',5'-bis(diphosphate) 3'-diphosphatase, EC 3.1.7.2
   H2O + Guanosine 3',5'-bis(diphosphate) → GDP + Diphosphate  (cytosol)
   Genes: AAL22601_1

152. Glutathione hydralase (periplasmic), EC 3.4.19, 3.4.19.13
   Reduced glutathione + H2O → Cys-Gly + L-Glutamate  (periplasm)
   Genes: AAL22411_1

153. GTP cyclohydrolase I, EC 3.5.4.16
   GTP + H2O → 2-Amino-4-hydroxy-6-(erythro-1,2,3-trihydroxypropyl)dihydropteridine triphosphate + Formate + H+  (cytosol)
   Genes: AAL21097_1

154. Dihydroneopterin triphosphate pyrophosphatase, EC 3.6.1.67
   2-Amino-4-hydroxy-6-(erythro-1,2,3-trihydroxypropyl)dihydropteridine triphosphate + H2O → Dihydroneopterin monophosphate + H+ + Diphosphate  (cytosol)
   Genes: AAL19101_1 or AAL20816_1 or AAL21880_1 or AAL22802_1

155. Dihydroneopterin monophosphate dephosphorylase, EC 3.6.1.-
   Dihydroneopterin monophosphate + H2O → Dihydroneopterin + Phosphate  (cytosol)
   Genes: AAL21880_1 or AAL22802_1

156. Dihydroneopterin aldolase reversible, EC 4.1.2.25
   Dihydroneopterin ⇌ 6-hydroxymethyl dihydropterin + Glycolaldehyde  (cytosol)
   Genes: AAL22080_1

157. 6-hydroxymethyl-dihydropterin pyrophosphokinase, EC 2.7.6.3
   6-hydroxymethyl dihydropterin + ATP → 6-hydroxymethyl-dihydropterin pyrophosphate + AMP + H+  (cytosol)
   Genes: AAL19147_1

158. GTP cyclohydrolase II (25drapp), EC 3.5.4.25
   GTP + 3 H2O → 2,5-Diamino-6-(ribosylamino)-4-(3H)-pyrimidinone 5'-phosphate + Formate + 2 H+ + Diphosphate  (cytosol)
   Genes: AAL20629_1

159. Diaminohydroxyphosphoribosylaminopryrimidine deaminase (25drapp), EC 3.5.4.26
   2,5-Diamino-6-(ribosylamino)-4-(3H)-pyrimidinone 5'-phosphate + H+ + H2O → 5-Amino-6-(5'-phosphoribosylamino)uracil + Ammonium  (cytosol)
   Genes: AAL19370_1

160. 5-amino-6-(5-phosphoribosylamino)uracil reductase, EC 1.1.1.193
   5-Amino-6-(5'-phosphoribosylamino)uracil + H+ + Nicotinamide adenine dinucleotide phosphate - reduced → 5-Amino-6-(5'-phosphoribitylamino)uracil + Nicotinamide adenine dinucleotide phosphate  (cytosol)
   Genes: AAL19370_1

161. Pyrimidine phosphatase, EC 3.1.3.-
   5-Amino-6-(5'-phosphoribitylamino)uracil + H2O → 4-(1-D-Ribitylamino)-5-aminouracil + Phosphate  (cytosol)
   Genes: AAL23009_1

162. GTP diphosphokinase, EC 2.7.6.5
   ATP + GTP → AMP + Guanosine 3'-diphosphate 5'-triphosphate + H+  (cytosol)
   Genes: AAL21836_1

163. Guanosine 3'-diphosphate 5'-triphosphate 3'-diphosphatase, EC 3.1.7.2
   Guanosine 3'-diphosphate 5'-triphosphate + H2O → GTP + Diphosphate  (cytosol)
   Genes: AAL22601_1

164. Guanosine-5'-triphosphate,3'-diphosphate diphosphatase, EC 3.6.1.40
   Guanosine 3'-diphosphate 5'-triphosphate + H2O → H+ + Phosphate + Guanosine 3',5'-bis(diphosphate)  (cytosol)
   Genes: AAL22763_1

165. Hydroxyethylthiazole kinase, EC 2.7.1.50
   4-Methyl-5-(2-hydroxyethyl)-thiazole + ATP → 4-Methyl-5-(2-phosphoethyl)-thiazole + ADP + H+  (cytosol)
   Genes: AAL21050_1

166. Hydroxymethylpyrimidine kinase (ATP), EC 2.7.1.49
   4-Amino-5-hydroxymethyl-2-methylpyrimidine + ATP → 4-Amino-2-methyl-5-phosphomethylpyrimidine + ADP + H+  (cytosol)
   Genes: AAL21049_1 or AAL21323_1

167. Isochorismate synthase, EC 5.4.4.2
   Chorismate ⇌ Isochorismate  (cytosol)
   Genes: AAL19546_1 or AAL21211_1

168. Isochorismatase, EC 3.3.2.1
   H2O + Isochorismate → 2,3-Dihydro-2,3-dihydroxybenzoate + Pyruvate  (cytosol)
   Genes: AAL19548_1

169. Lipoate-ATP adenylate transferase, EC 2.7.7.63
   ATP + Lipoate → Lipoyl-AMP + Diphosphate  (cytosol)
   Genes: AAL23391_1

170. Lipoyl-adenylate protein ligase
   Lipoyl-AMP → AMP + Lipoate (protein bound)  (cytosol)
   Genes: AAL23391_1

171. Lipoyl(octanoyl) transferase
   H+ + Octanoyl-ACP (n-C8:0ACP) → Acyl carrier protein + Octanoate (protein bound)  (cytosol)
   Genes: AAL19586_1

172. 3-methyl-2-oxobutanoate hydroxymethyltransferase, EC 2.1.2.11
   3-Methyl-2-oxobutanoate + H2O + 5,10-Methylenetetrahydrofolate → 2-Dehydropantoate + 5,6,7,8-Tetrahydrofolate  (cytosol)
   Genes: AAL19146_1

173. 2-dehydropantoate 2-reductase, EC 1.1.1.169
   2-Dehydropantoate + H+ + Nicotinamide adenine dinucleotide phosphate - reduced → Nicotinamide adenine dinucleotide phosphate + (R)-Pantoate  (cytosol)
   Genes: AAL19388_1 or AAL21467_1 or AAL22759_1

174. NAD diphosphatase, EC 3.6.1.9
   H2O + Nicotinamide adenine dinucleotide → AMP + 2 H+ + NMN  (cytosol)
   Genes: AAL21321_1 or AAL22994_1

175. Nicotinamide-nucleotide adenylyltransferase, EC 2.7.7.18
   ATP + H+ + NMN → Nicotinamide adenine dinucleotide + Diphosphate  (cytosol)
   Genes: AAL19596_1 or AAL23395_1

176. NAD kinase, EC 2.7.1.23
   ATP + Nicotinamide adenine dinucleotide → ADP + H+ + Nicotinamide adenine dinucleotide phosphate  (cytosol)
   Genes: AAL21572_1

177. NAD nucleosidase, EC 3.5.1.-
   H2O + Nicotinamide adenine dinucleotide → ADPribose + H+ + Nicotinamide  (cytosol)

178. Nicotinamidase, EC 3.5.1.19
   H2O + Nicotinamide → Nicotinate + Ammonium  (cytosol)
   Genes: AAL20218_1 or AAL20818_1

179. Nicotinic acid mononucleotide pyrophosphorylase, EC 6.3.4.21
   ATP + H2O + Nicotinate + 5-Phospho-alpha-D-ribose 1-diphosphate → ADP + Nicotinate D-ribonucleotide + Phosphate + Diphosphate  (cytosol)
   Genes: AAL19938_1

180. NAD synthase (nh3), EC 6.3.1.5
   ATP + Deamino-NAD+ + Ammonium → AMP + H+ + Nicotinamide adenine dinucleotide + Diphosphate  (cytosol)
   Genes: AAL20235_1

181. Nmn hydrolysis, EC 3.1.3.5
   H2O + NMN → Phosphate + N Ribosylnicotinamide C11H15N2O5  (extracellular space)
   Genes: AAL21827_1 or AAL21829_1

182. Octanoate non-lipoylated apo domain ligase
   ATP + H+ + Octanoate (n-C8:0) → AMP + Octanoate (protein bound) + Diphosphate  (cytosol)
   Genes: AAL23391_1

183. Ribosylnicotinamide kinase, EC 2.7.1.22
   ATP + N Ribosylnicotinamide C11H15N2O5 → ADP + H+ + NMN  (cytosol)
   Genes: AAL19444_1 or AAL23395_1

184. Thiamine kinase, EC 2.7.1.89
   ATP + Thiamin → ADP + H+ + Thiamin monophosphate  (cytosol)
   Genes: AAL20137_1

185. Tyrosine lyase, EC 4.1.99.19
   S-Adenosyl-L-methionine + Nicotinamide adenine dinucleotide phosphate - reduced + L-Tyrosine → P-Cresol + 5'-Deoxyadenosine + Dehydroglycine + H+ + L-Methionine + Nicotinamide adenine dinucleotide phosphate  (cytosol)
   Genes: AAL22988_1